One subsystem of Model Exported from COBRA Toolbox (emilpaulitz/PCM), a genome-scale metabolic model of an organism or community that the file does not name: 4 reactions and 2 genes.

reaction | equation | compartment | EC | gene rule | PMID
13-lipoperoxidase | O2, oxygen [chloroplast] + [FA0101] FA 18:3(9Z,12Z,15Z) [chloroplastMembrane] => [FA0200] FA 18:3;O2 [(9Z,11E,15Z)-(13S)-Hydroperoxyoctadeca-9,11,15-trienoate] [chloroplastMembrane] | several | 1.13.11.12 | ATZin9_1G59800 | -
13-lipoperoxidase | O2, oxygen [chloroplast] + [FA0101] FA 18:3(9Z,12Z,15Z) [chloroplastMembrane] => [FA0200] FA 18:3;O2 [(9Z,11E,15Z)-(13S)-Hydroperoxyoctadeca-9,11,15-trienoate] [chloroplastMembrane] | several | 1.13.11.12 | ATZin9_3G41110 | -
rxn07654 | O2, oxygen + (9Z,12Z,15Z)-Octadecatrienoic acid => 9(S)-HPOT | chloroplast | - | ATZin9_1G59800 | -
rxn07654 | O2, oxygen + (9Z,12Z,15Z)-Octadecatrienoic acid => 9(S)-HPOT | chloroplast | - | ATZin9_3G41110 | -

Genes: ATZin9_1G59800, ATZin9_3G41110

Subsystem: MetaCyc:alpha-linolenate metabolites biosynthesis